AA6 (Toepfer-Lab/C7-maize-syncom): Lysine metabolism
Organism: an organism or community that the file does not name
14 reactions and 14 genes.
The model file names no subsystems; reactions are grouped by the subsystem or pathway that their identifiers have in BiGG, VMH, KEGG or MetaCyc, so a group may be only a fragment of its pathway.

1. D Amino acid dehydrogenase
   Flavin adenine dinucleotide oxidized + H2O + D-Lysine → 6-Amino-2-oxohexanoate + Flavin adenine dinucleotide reduced + Ammonium  (cytosol)
   Genes: WP_079214322.1 or WP_079215893.1 or WP_122984542.1

2. PPD2CSPp spontaneous cyclization reaction
   6-Amino-2-oxohexanoate → Delta1-Piperideine-2-carboxylate + H2O  (cytosol)
   Genes: none (spontaneous)

3. L PipecolateNADP 2 oxidoreductase, EC 1.5.1.1, 1.5.1.21, 1.5.1.25
   Delta1-Piperideine-2-carboxylate + H+ + Nicotinamide adenine dinucleotide phosphate - reduced → L-pipecolic acid; piperidine-2-carboxylic acid + Nicotinamide adenine dinucleotide phosphate  (cytosol)
   Genes: WP_122984492.1

4. L Pipecolateoxygen 1 6 oxidoreductase, EC 1.5.3.7
   L-pipecolic acid; piperidine-2-carboxylic acid + O2 → Hydrogen peroxide + H+ + 2,3,4,5-Tetrahydropyridine-2-carboxylate  (cytosol)
   Genes: WP_079216227.1

5. AAPSAS, EC 1.2.1.31, 1.4.1.18
   H2O + H+ + 2,3,4,5-Tetrahydropyridine-2-carboxylate ⇌ L 2 Aminoadipate 6 semialdehyde  (cytosol)
   Genes: none (spontaneous)

6. L-aminoadipate-semialdehyde dehydrogenase (NADH), EC 1.2.1.31
   L 2 Aminoadipate 6 semialdehyde + H2O + Nicotinamide adenine dinucleotide → L 2 Aminoadipate + 2 H+ + Nicotinamide adenine dinucleotide - reduced  (cytosol)
   Genes: WP_079217476.1

7. 2 aminoadipate transaminase, EC 2.6.1.39
   2 Oxoadipate + L-Glutamate ⇌ L 2 Aminoadipate + 2-Oxoglutarate  (cytosol)
   Genes: WP_079214924.1 or WP_079215478.1 or WP_079218983.1

8. 5-aminopentanoate:2-oxoglutarate aminotransferase, EC 2.6.1.48
   5-Aminopentanoate + 2-Oxoglutarate ⇌ L-Glutamate + 5-Oxopentanoate  (cytosol)

9. Glutarate-semialdehyde:NAD+ oxidoreductase, EC 1.2.1.20
   H2O + Nicotinamide adenine dinucleotide + 5-Oxopentanoate ⇌ Glutarate + 2 H+ + Nicotinamide adenine dinucleotide - reduced  (cytosol)
   Genes: WP_079216328.1 or WP_079217894.1

10. Glutaryl-CoA synthetase, EC 6.2.1.6
   ATP + Coenzyme A + Glutarate → ADP + Glutaryl-CoA mitochondria + Phosphate  (cytosol)

11. Glutaryl CoAdihydrolipoamide S succinyltransferase, EC 2.3.1.61
   S-Glutaryldihydrolipoamide + Coenzyme A ⇌ Dihydrolipoamide + Glutaryl-CoA mitochondria  (cytosol)
   Genes: WP_079214484.1 or WP_079214485.1

12. D Lysine2 oxoglutarate aminotransferase
   2-Oxoglutarate + D-Lysine ⇌ 6-Amino-2-oxohexanoate + D-Glutamate  (cytosol)
   Genes: WP_079215881.1

13. D Lysinepyruvate aminotransferase
   D-Lysine + Pyruvate ⇌ 6-Amino-2-oxohexanoate + D-Alanine  (cytosol)
   Genes: WP_079215881.1

14. 2 Oxoadipatelipoamde 2 oxidoreductase decarboxylating and acceptor succinylating, EC 1.2.4.2
   2 Oxoadipate + H+ + Lipoamide → S-Glutaryldihydrolipoamide + CO2  (cytosol)
   Genes: WP_079214485.1

Genes: WP_122984492.1, WP_079217476.1, WP_079214924.1, WP_079215478.1, WP_079218983.1, WP_079214322.1, WP_079215893.1, WP_122984542.1, WP_079215881.1, WP_079214484.1, WP_079214485.1, WP_079216227.1, WP_079216328.1, WP_079217894.1